propanoate fermentation to 2-methylbutanoate in an organism or community that the file does not name
Subsystem of filtered-Reactions.tbl (DriesClose/Validation-PaRMMoSaHN), a genome-scale metabolic model of an organism or community that the file does not name. It holds 23 reactions and 3 genes.

1. Succinyl-CoA:acetyl-CoA C-acyltransferase (rxn00598_c0), EC 2.3.1.9, 2.3.1.16
   CoA + 3-Oxoadipyl-CoA → Acetyl-CoA + Succinyl-CoA  (cytosol)
   Genes: BCPNCO_14705 or BCPNCO_19510

2. acetyl-CoA:propanoyl-CoA 2-C-acetyltransferase (rxn00676_c0), EC 2.3.1.9, 2.3.1.16
   Acetyl-CoA + Propionyl-CoA ⇌ CoA + 2-Methylacetoacetyl-CoA  (cytosol)
   Genes: BCPNCO_14705 or BCPNCO_19510

3. butanoyl-CoA:acetyl-CoA C-butanoyltransferase (rxn00874_c0), EC 2.3.1.9, 2.3.1.16
   Acetyl-CoA + Butyryl-CoA ⇌ CoA + 3-Oxohexanoyl-CoA  (cytosol)
   Genes: BCPNCO_14705 or BCPNCO_19510

4. Octanoyl-CoA:acetyl-CoA C-acyltransferase (rxn02680_c0), EC 2.3.1.9, 2.3.1.16
   Acetyl-CoA + Octanoyl-CoA ⇌ CoA + 3-Oxodecanoyl-CoA  (cytosol)
   Genes: BCPNCO_14705 or BCPNCO_19510

5. myristoyl-CoA:acetylCoA C-myristoyltransferase (rxn02804_c0), EC 2.3.1.9, 2.3.1.16
   Acetyl-CoA + Myristoyl-CoA ⇌ CoA + 3-Oxopalmitoyl-CoA  (cytosol)
   Genes: BCPNCO_14705 or BCPNCO_19510

6. Decanoyl-CoA:acetyl-CoA C-acyltransferase (rxn03243_c0), EC 2.3.1.9, 2.3.1.16
   Acetyl-CoA + Decanoyl-CoA ⇌ CoA + 3-Oxododecanoyl-CoA  (cytosol)
   Genes: BCPNCO_14705 or BCPNCO_19510

7. Hexanoyl-CoA:acetyl-CoA C-acyltransferase (rxn03248_c0), EC 2.3.1.9, 2.3.1.16
   Acetyl-CoA + Hexanoyl-CoA ⇌ CoA + 3-Oxooctanoyl-CoA  (cytosol)
   Genes: BCPNCO_14705 or BCPNCO_19510

8. rxn03796 (rxn03796_c0), EC 2.3.1.9, 2.3.1.16
   CoA + Benzoyl acetyl-CoA ⇌ H+ + Acetyl-CoA + Benzoyl-CoA  (cytosol)
   Genes: BCPNCO_14705 or BCPNCO_19510

9. Acyl-CoA:acetyl-CoA C-acyltransferase (rxn05831_c0), EC 2.3.1.9, 2.3.1.16
   Acetyl-CoA + Acyl-CoA ⇌ CoA + 3-Oxoacyl-CoA  (cytosol)
   Genes: BCPNCO_14705 or BCPNCO_19510

10. Lauroyl-CoA:acetyl-CoA C-acyltransferase (rxn06510_c0), EC 2.3.1.9, 2.3.1.16
   Acetyl-CoA + Lauroyl-CoA ⇌ CoA + 3-Oxotetradecanoyl-CoA  (cytosol)
   Genes: BCPNCO_14705 or BCPNCO_19510

11. rxn07681 (rxn07681_c0), EC 2.3.1.9, 2.3.1.16
   Acetyl-CoA + OPC6-CoA ⇌ CoA + 3-Oxo-OPC8-CoA  (cytosol)
   Genes: BCPNCO_14705 or BCPNCO_19510

12. rxn07685 (rxn07685_c0), EC 2.3.1.9, 2.3.1.16
   Acetyl-CoA + OPC4-CoA ⇌ CoA + 3-Oxo-OPC6-CoA  (cytosol)
   Genes: BCPNCO_14705 or BCPNCO_19510

13. rxn07689 (rxn07689_c0), EC 2.3.1.9, 2.3.1.16
   Acetyl-CoA + (+)-7-Isojasmonic acid CoA ⇌ CoA + 3-Oxo-OPC4-CoA  (cytosol)
   Genes: BCPNCO_14705 or BCPNCO_19510

14. rxn07727 (rxn07727_c0), EC 2.3.1.9, 2.3.1.16
   Acetyl-CoA + (4Z,7Z,10Z,13Z,16Z,19Z)-Docosahexaenoyl-CoA ⇌ CoA + (6Z,9Z,12Z,15Z,18Z,21Z)-3-Oxotetracosahexa-6,9,12,15,18,21-enoyl-CoA  (cytosol)
   Genes: BCPNCO_14705 or BCPNCO_19510

15. rxn07743 (rxn07743_c0), EC 2.3.1.9, 2.3.1.16
   Acetyl-CoA + (4Z,7Z,10Z,13Z,16Z)-Docosapentaenoyl-CoA ⇌ CoA + (6Z,9Z,12Z,15Z,18Z)-3-Oxotetracosapenta-6,9,12,15,18-enoyl-CoA  (cytosol)
   Genes: BCPNCO_14705 or BCPNCO_19510

16. 7-methyl-3-oxo-6-octenoyl-CoA:acetyl-CoA C-acyltransferase (rxn07880_c0), EC 2.3.1.9, 2.3.1.16
   CoA + 7-Methyl-3-oxo-6-octenoyl-CoA ⇌ Acetyl-CoA + 5-Methylhex-4-enoyl-CoA  (cytosol)
   Genes: BCPNCO_14705 or BCPNCO_19510

17. 3-methylcrotonyl-CoA:acetyl-CoA C-acyltransferase (rxn07884_c0), EC 2.3.1.9, 2.3.1.16
   CoA + 5-Methyl-3-oxo-4-hexenoyl-CoA ⇌ H+ + Acetyl-CoA + Dimethylacryloyl-CoA  (cytosol)
   Genes: BCPNCO_14705 or BCPNCO_19510

18. (S)-3-Hydroxybutanoyl-CoA hydro-lyase (rxn02167_c0), EC 4.2.1.150
   (S)-3-Hydroxybutyryl-CoA ⇌ H2O + Crotonyl-CoA  (cytosol)

19. (3R)-3-Hydroxybutanoyl-CoA hydro-lyase (rxn02168_c0), EC 4.2.1.150
   (R)-3-Hydroxybutanoyl-CoA ⇌ H2O + Crotonyl-CoA  (cytosol)

20. rxn03874 (rxn03874_c0), EC 4.2.1.150
   H2O + H+ + Crotonyl-CoA ⇌ 3-Hydroxybutanoyl-CoA  (cytosol)

21. 2-methyl-branched-chain-acyl-CoA:NAD+ 2-oxidoreductase (rxn02267_c0), EC 1.3.8.5, 1.3.1.52
   H+ + NADH + Tiglyl-CoA → NAD + 2-Methylbutyryl-CoA  (cytosol)
   Genes: BCPNCO_13900

22. acetyl-CoA C-acyltransferase, putative / 3-ketoacyl-CoA thiolase, putative (rxn03288_c0), EC 2.3.1.9, 2.3.1.16
   CoA + 3alpha,7alpha-Dihydroxy-5beta-24-oxocholestanoyl-CoA → Propionyl-CoA + Chenodeoxyglycocholoyl-CoA  (cytosol)
   Genes: BCPNCO_14705 or BCPNCO_19510

23. 3-ketoacyl-CoA thiolase (rxn08767_c0), EC 2.3.1.9, 2.3.1.16
   CoA + 3-Oxostearoyl-CoA → H+ + Acetyl-CoA + Palmitoyl-CoA  (cytosol)
   Genes: BCPNCO_14705 or BCPNCO_19510